Gut microbiome atlas model msp_0821: Peptidoglycan biosynthesis
Organism: [Firmicutes] bacterium CAG:313 (metagenomic species pangenome msp_0821)
8 reactions.
The model file names no subsystems; reactions are grouped by the subsystem or pathway that their identifiers have in BiGG, VMH, KEGG or MetaCyc, so a group may be only a fragment of its pathway.

1. UDP-N-acetylmuramoyl-L-alanyl-D-glutamyl-L-lysine:alanyl-D-alanine, EC 6.3.2.10
   ATP + Ala-Ala + UDP-N-acetylmuramoyl-L-alanyl-D-glutamyl-L-lysine -> ADP + Phosphate + H+ + UDP-N-acetylmuramoyl-L-alanyl-D-glutamyl-L-lysyl-D-alanyl-D-alanine  (cytosol)

2. UDP-N-acetylmuramoyl-L-alanyl-D-glutamyl-L-lysine:alanyl-D-alanine, EC 6.3.2.10
   ATP + Ala-Ala + UDP-N-acetylmuramoyl-L-alanyl-gamma-D-glutamyl-L-lysine -> ADP + Phosphate + H+ + UDPMurAc(oyl-L-Ala-D-gamma-Glu-L-Lys-D-Ala-D-Ala)  (cytosol)

3. UDPMurAc(oyl-L-Ala-D-gamma-Glu-L-Lys-D-Ala-D-Ala):undecaprenyl-, EC 2.7.8.13
   Undecaprenylphosphate + UDPMurAc(oyl-L-Ala-D-gamma-Glu-L-Lys-D-Ala-D-Ala) <-> UMP + MurAc(oyl-L-Ala-D-gamma-Glu-L-Lys-D-Ala-D-Ala)-diphospho- undecaprenol  (cytosol)

4. UDPMurAc(oyl-L-Ala-D-gamma-Glu-L-Lys-D-Ala-D-Ala):undecaprenyl-, EC 2.7.8.13
   Undecaprenylphosphate + UDP-N-acetylmuramoyl-L-alanyl-D-glutamyl-6-carboxy-L-lysyl-D-alanyl- D-alanine <-> UMP + Undecaprenyl-diphospho-N-acetylmuramoyl-L-alanyl-D-glutamyl-meso-2-6-diaminopimeloyl-D-alanyl-D-alanine  (cytosol)

5. UDP-N-acetylglucosamine-N-acetylmuramyl-(pentapeptide)pyrophosphoryl-undecaprenol N-acetylglucosamine transferase, EC 2.4.1.227
   UDP-N-acetylglucosamine + Undecaprenyl-diphospho-N-acetylmuramoyl-L-alanyl-D-glutamyl-meso-2-6-diaminopimeloyl-D-alanyl-D-alanine <-> UDP + Undecaprenyl-diphospho-N-acetylmuramoyl--N-acetylglucosamine-L-ala-D-glu-meso-2-6-diaminopimeloyl-D-ala-D-ala  (cytosol)

6. UDP-N-acetylglucosamine-N-acetylmuramyl-(pentapeptide)pyrophosphoryl-undecaprenol N-acetylglucosamine transferase, EC 2.4.1.227
   UDP-N-acetylglucosamine + MurAc(oyl-L-Ala-D-gamma-Glu-L-Lys-D-Ala-D-Ala)-diphospho- undecaprenol <-> UDP + Undecaprenyl-diphospho-N-acetylmuramoyl-(N-acetylglucosamine)-L-alanyl-gamma-D-glutamyl-L-lysyl-D-alanyl-D-alanine  (cytosol)

7. Undecaprenyl-diphospho-N-acetylmuramoyl-(N-acetylglucosamine)-, EC 6.3.1.2
   ATP + NH3 + Undecaprenyl-diphospho-N-acetylmuramoyl-(N-acetylglucosamine)-L-alanyl-gamma-D-glutamyl-L-lysyl-D-alanyl-D-alanine -> ADP + Phosphate + H+ + Undecaprenyl-diphospho-N-acetylmuramoyl-(N-acetylglucosamine)-L-alanyl-D-isoglutaminyl-L-lysyl-D-alanyl-D-alanine  (cytosol)

8. Undecaprenyl-diphosphate phosphohydrolase, EC 3.6.1.27
   H2O + Bactoprenyl diphosphate -> Phosphate + H+ + Undecaprenylphosphate  (cytosol)